Pathway: Biosynthesis of amino acids - Campylobacter californiensis
KEGG pathway ccaq01230
Organism: Campylobacter californiensis (Prokaryotes > Bacteria > Campylobacterota > Campylobacter)
Derived from the reference map by orthology, which does not show that the pathway is active here.
Class: Pathway map

This map presents a modular architecture of the biosynthesis pathways of twenty amino acids, which may be viewed as consisting of the core part and its extensions. The core part is the KEGG module for conversion of three-carbon compounds from glyceraldehyde-3P to pyruvate, together with the pathways around serine and glycine. This KEGG module is the most conserved one in the KEGG MODULE database and is found in almost all the completely sequenced genomes. The extensions are the pathways containing the reaction modules RM001, RM033, RM032, and RM002 for biosynthesis of branched-chain amino acids (left) and basic amino acids (bottom), and the pathways for biosynthesis of histidine and aromatic amino acids (top right). It is interesting to note that the so-called essential amino acids that cannot be synthesized in human and other organisms generally appear in these extensions. Furthermore, the bottom extension of basic amino acids appears to be most divergent containing multiple pathways for lysine biosynthesis and multiple gene sets for arginine biosynthesis.

## Valine/isoleucine biosynthesis, pyruvate => valine / 2-oxobutanoate => isoleucine (module M00019, complete in this genome)
1. Pyruvate => (S)-2-Acetolactate. (S)-2-Acetolactate + CO2 <=> 2 Pyruvate (R00226, EC 2.2.1.6). Catalysed by acetolactate synthase I/II/III large subunit: ilvI (CCAL_0813); acetolactate synthase I/III small subunit: ilvH (CCAL_0814).
2. (S)-2-Acetolactate <=> 3-Hydroxy-3-methyl-2-oxobutanoic acid (R05071, EC 1.1.1.86). Catalysed by ketol-acid reductoisomerase: ilvC (CCAL_0627).
3. 3-Hydroxy-3-methyl-2-oxobutanoic acid => (R)-2,3-Dihydroxy-3-methylbutanoate. (R)-2,3-Dihydroxy-3-methylbutanoate + NADP+ <=> 3-Hydroxy-3-methyl-2-oxobutanoic acid + NADPH + H+ (R04440, EC 1.1.1.86). Catalysed by ketol-acid reductoisomerase: ilvC.
- Alternative to steps 2-3: (S)-2-Acetolactate => (R)-2,3-Dihydroxy-3-methylbutanoate. (R)-2,3-Dihydroxy-3-methylbutanoate + NADP+ <=> (S)-2-Acetolactate + NADPH + H+ (R04439, EC 1.1.1.86). Catalysed by ketol-acid reductoisomerase: ilvC.
4. (R)-2,3-Dihydroxy-3-methylbutanoate => 3-Methyl-2-oxobutanoic acid. (R)-2,3-Dihydroxy-3-methylbutanoate <=> 3-Methyl-2-oxobutanoic acid + H2O (R04441, EC 4.2.1.9). Catalysed by dihydroxy-acid dehydratase: ilvD (CCAL_1768).
5. 3-Methyl-2-oxobutanoic acid <=> L-Valine. L-Valine + 2-Oxoglutarate <=> 3-Methyl-2-oxobutanoic acid + L-Glutamate (R01214, EC 2.6.1.42). Catalysed by branched-chain amino acid aminotransferase: ilvE (CCAL_0181).
6. New starting compound: 2-Oxobutanoate => (S)-2-Aceto-2-hydroxybutanoate. Pyruvate + 2-Oxobutanoate <=> (S)-2-Aceto-2-hydroxybutanoate + CO2 (R08648, EC 2.2.1.6). Catalysed by acetolactate synthase I/II/III large subunit: ilvI; acetolactate synthase I/III small subunit: ilvH.
7. (S)-2-Aceto-2-hydroxybutanoate <=> (R)-3-Hydroxy-3-methyl-2-oxopentanoate (R05069, EC 1.1.1.86). Catalysed by ketol-acid reductoisomerase: ilvC.
8. (R)-3-Hydroxy-3-methyl-2-oxopentanoate => (R)-2,3-Dihydroxy-3-methylpentanoate. (R)-2,3-Dihydroxy-3-methylpentanoate + NADP+ <=> (R)-3-Hydroxy-3-methyl-2-oxopentanoate + NADPH + H+ (R05068, EC 1.1.1.86). Catalysed by ketol-acid reductoisomerase: ilvC.
9. (R)-2,3-Dihydroxy-3-methylpentanoate => (S)-3-Methyl-2-oxopentanoic acid. (R)-2,3-Dihydroxy-3-methylpentanoate <=> (S)-3-Methyl-2-oxopentanoic acid + H2O (R05070, EC 4.2.1.9). Catalysed by dihydroxy-acid dehydratase: ilvD.
10. (S)-3-Methyl-2-oxopentanoic acid <=> L-Isoleucine. L-Isoleucine + 2-Oxoglutarate <=> (S)-3-Methyl-2-oxopentanoic acid + L-Glutamate (R02199, EC 2.6.1.42). Catalysed by branched-chain amino acid aminotransferase: ilvE.

## Lysine biosynthesis, succinyl-DAP pathway, aspartate => lysine (module M00016, complete in this genome)
1. L-Aspartate => 4-Phospho-L-aspartate. ATP + L-Aspartate <=> ADP + 4-Phospho-L-aspartate (R00480, EC 2.7.2.4). Catalysed by aspartate kinase: lysC (CCAL_0637).
2. 4-Phospho-L-aspartate => L-Aspartate 4-semialdehyde. L-Aspartate 4-semialdehyde + Orthophosphate + NADP+ <=> 4-Phospho-L-aspartate + NADPH + H+ (R02291, EC 1.2.1.11). Catalysed by aspartate-semialdehyde dehydrogenase: asd (CCAL_0368).
3. L-Aspartate 4-semialdehyde => (2S,4S)-4-Hydroxy-2,3,4,5-tetrahydrodipicolinate. L-Aspartate 4-semialdehyde + Pyruvate <=> (2S,4S)-4-Hydroxy-2,3,4,5-tetrahydrodipicolinate + H2O (R10147, EC 4.3.3.7). Catalysed by 4-hydroxy-tetrahydrodipicolinate synthase: dapA (CCAL_0796).
4. (2S,4S)-4-Hydroxy-2,3,4,5-tetrahydrodipicolinate => 2,3,4,5-Tetrahydrodipicolinate. 2,3,4,5-Tetrahydrodipicolinate + NAD+ + H2O <=> (2S,4S)-4-Hydroxy-2,3,4,5-tetrahydrodipicolinate + NADH + H+ (R04198, EC 1.17.1.8). Catalysed by 4-hydroxy-tetrahydrodipicolinate reductase: dapB (CCAL_0173). Alternatively: 2,3,4,5-Tetrahydrodipicolinate + NADP+ + H2O <=> (2S,4S)-4-Hydroxy-2,3,4,5-tetrahydrodipicolinate + NADPH + H+ (R04199, EC 1.17.1.8). Catalysed by 4-hydroxy-tetrahydrodipicolinate reductase: dapB.
5. 2,3,4,5-Tetrahydrodipicolinate => N-Succinyl-2-L-amino-6-oxoheptanedioate. Succinyl-CoA + 2,3,4,5-Tetrahydrodipicolinate + H2O <=> CoA + N-Succinyl-2-L-amino-6-oxoheptanedioate (R04365, EC 2.3.1.117). Catalysed by 2,3,4,5-tetrahydropyridine-2,6-dicarboxylate N-succinyltransferase: dapD (CCAL_1257).
6. N-Succinyl-2-L-amino-6-oxoheptanedioate => N-Succinyl-LL-2,6-diaminoheptanedioate. N-Succinyl-LL-2,6-diaminoheptanedioate + 2-Oxoglutarate <=> N-Succinyl-2-L-amino-6-oxoheptanedioate + L-Glutamate (R04475, EC 2.6.1.17). Catalysed by acetylornithine/N-succinyldiaminopimelate aminotransferase: argD (CCAL_0739).
7. N-Succinyl-LL-2,6-diaminoheptanedioate => LL-2,6-Diaminoheptanedioate. N-Succinyl-LL-2,6-diaminoheptanedioate + H2O <=> Succinate + LL-2,6-Diaminoheptanedioate (R02734, EC 3.5.1.18). Catalysed by succinyl-diaminopimelate desuccinylase: dapE (CCAL_0405).
8. LL-2,6-Diaminoheptanedioate <=> meso-2,6-Diaminoheptanedioate (R02735, EC 5.1.1.7). Catalysed by diaminopimelate epimerase: dapF (CCAL_0147).
9. meso-2,6-Diaminoheptanedioate => L-Lysine. meso-2,6-Diaminoheptanedioate <=> L-Lysine + CO2 (R00451, EC 4.1.1.20). Catalysed by diaminopimelate decarboxylase: lysA (CCAL_1520).

## Histidine biosynthesis, PRPP => histidine (module M00026, complete in this genome)
1. 5-Phospho-alpha-D-ribose 1-diphosphate => 1-(5-Phospho-D-ribosyl)-ATP. 1-(5-Phospho-D-ribosyl)-ATP + Diphosphate <=> ATP + 5-Phospho-alpha-D-ribose 1-diphosphate (R01071, EC 2.4.2.17). Catalysed by ATP phosphoribosyltransferase: hisG(S) (CCAL_0406).
2. 1-(5-Phospho-D-ribosyl)-ATP => Phosphoribosyl-AMP. 1-(5-Phospho-D-ribosyl)-ATP + H2O <=> Phosphoribosyl-AMP + Diphosphate (R04035, EC 3.6.1.31). Catalysed by phosphoribosyl-AMP cyclohydrolase / phosphoribosyl-ATP pyrophosphohydrolase: hisIE (CCAL_0179).
3. Phosphoribosyl-AMP => 5-(5-Phospho-D-ribosylaminoformimino)-1-(5-phosphoribosyl)-imidazole-4-carboxamide. Phosphoribosyl-AMP + H2O <=> 5-(5-Phospho-D-ribosylaminoformimino)-1-(5-phosphoribosyl)-imidazole-4-carboxamide (R04037, EC 3.5.4.19). Catalysed by phosphoribosyl-AMP cyclohydrolase / phosphoribosyl-ATP pyrophosphohydrolase: hisIE.
4. 5-(5-Phospho-D-ribosylaminoformimino)-1-(5-phosphoribosyl)-imidazole-4-carboxamide <=> N-(5'-Phospho-D-1'-ribulosylformimino)-5-amino-1-(5''-phospho-D-ribosyl)-4-imidazolecarboxamide (R04640, EC 5.3.1.16). Catalysed by phosphoribosylformimino-5-aminoimidazole carboxamide ribotide isomerase: hisA (CCAL_1432).
5. N-(5'-Phospho-D-1'-ribulosylformimino)-5-amino-1-(5''-phospho-D-ribosyl)-4-imidazolecarboxamide => D-erythro-1-(Imidazol-4-yl)glycerol 3-phosphate. N-(5'-Phospho-D-1'-ribulosylformimino)-5-amino-1-(5''-phospho-D-ribosyl)-4-imidazolecarboxamide + L-Glutamine <=> D-erythro-1-(Imidazol-4-yl)glycerol 3-phosphate + 1-(5'-Phosphoribosyl)-5-amino-4-imidazolecarboxamide + L-Glutamate (R04558, EC 4.3.2.10). Catalysed by imidazole glycerol-phosphate synthase subunit HisF: hisF (CCAL_0042); imidazole glycerol-phosphate synthase subunit HisH: hisH (CCAL_1431).
6. D-erythro-1-(Imidazol-4-yl)glycerol 3-phosphate => 3-(Imidazol-4-yl)-2-oxopropyl phosphate. D-erythro-1-(Imidazol-4-yl)glycerol 3-phosphate <=> 3-(Imidazol-4-yl)-2-oxopropyl phosphate + H2O (R03457, EC 4.2.1.19). Catalysed by imidazoleglycerol-phosphate dehydratase: hisB (CCAL_0539).
7. 3-(Imidazol-4-yl)-2-oxopropyl phosphate => L-Histidinol phosphate. L-Histidinol phosphate + 2-Oxoglutarate <=> 3-(Imidazol-4-yl)-2-oxopropyl phosphate + L-Glutamate (R03243, EC 2.6.1.9). Catalysed by histidinol-phosphate aminotransferase: hisC (CCAL_1518).
8. L-Histidinol phosphate => L-Histidinol. L-Histidinol phosphate + H2O <=> L-Histidinol + Orthophosphate (R03013, EC 3.1.3.15). Catalysed by histidinol-phosphatase (PHP family): hisJ (CCAL_1208).
9. L-Histidinol => L-Histidinal. L-Histidinol + NAD+ <=> L-Histidinal + NADH + H+ (R03012, EC 1.1.1.23). Catalysed by histidinol dehydrogenase: hisD (CCAL_0696).
10. L-Histidinal => L-Histidine. L-Histidinal + H2O + NAD+ <=> L-Histidine + NADH + H+ (R01163, EC 1.1.1.23). Catalysed by histidinol dehydrogenase: hisD.

## Shikimate pathway, phosphoenolpyruvate + erythrose-4P => chorismate (module M00022, complete in this genome)
1. Phosphoenolpyruvate + D-Erythrose 4-phosphate => 2-Dehydro-3-deoxy-D-arabino-heptonate 7-phosphate. Phosphoenolpyruvate + D-Erythrose 4-phosphate + H2O <=> 2-Dehydro-3-deoxy-D-arabino-heptonate 7-phosphate + Orthophosphate (R01826, EC 2.5.1.54). Catalysed by 3-deoxy-7-phosphoheptulonate synthase: aroG (CCAL_0975).
2. 2-Dehydro-3-deoxy-D-arabino-heptonate 7-phosphate => 3-Dehydroquinate. 2-Dehydro-3-deoxy-D-arabino-heptonate 7-phosphate <=> 3-Dehydroquinate + Orthophosphate (R03083, EC 4.2.3.4). Catalysed by 3-dehydroquinate synthase: aroB (CCAL_0823).
3. 3-Dehydroquinate => 3-Dehydroshikimate. 3-Dehydroquinate <=> 3-Dehydroshikimate + H2O (R03084, EC 4.2.1.10). Catalysed by 3-dehydroquinate dehydratase II: aroD (CCAL_0352).
4. 3-Dehydroshikimate => Shikimate. Shikimate + NADP+ <=> 3-Dehydroshikimate + NADPH + H+ (R02413, EC 1.1.1.25). Catalysed by shikimate dehydrogenase: aroE (CCAL_0419).
5. Shikimate => Shikimate 3-phosphate. ATP + Shikimate <=> ADP + Shikimate 3-phosphate (R02412, EC 2.7.1.71). Catalysed by shikimate kinase: aroK (CCAL_1443).
6. Shikimate 3-phosphate => 5-O-(1-Carboxyvinyl)-3-phosphoshikimate. Phosphoenolpyruvate + Shikimate 3-phosphate <=> Orthophosphate + 5-O-(1-Carboxyvinyl)-3-phosphoshikimate (R03460, EC 2.5.1.19). Catalysed by 3-phosphoshikimate 1-carboxyvinyltransferase: aroA (CCAL_0551).
7. 5-O-(1-Carboxyvinyl)-3-phosphoshikimate => Chorismate. 5-O-(1-Carboxyvinyl)-3-phosphoshikimate <=> Chorismate + Orthophosphate (R01714, EC 4.2.3.5). Catalysed by chorismate synthase: aroC (CCAL_1803).

## Tryptophan biosynthesis, chorismate => tryptophan (module M00023, complete in this genome)
1. Chorismate => Anthranilate. Chorismate + Ammonia <=> Anthranilate + Pyruvate + H2O (R00985, EC 4.1.3.27). Catalysed by anthranilate synthase component I: trpE (CCAL_1504); anthranilate synthase/phosphoribosyltransferase: trpDG (CCAL_1503). Alternatively: Chorismate + L-Glutamine <=> Anthranilate + Pyruvate + L-Glutamate (R00986, EC 4.1.3.27). Catalysed by anthranilate synthase component I: trpE; anthranilate synthase/phosphoribosyltransferase: trpDG.
2. Anthranilate => N-(5-Phospho-D-ribosyl)anthranilate. N-(5-Phospho-D-ribosyl)anthranilate + Diphosphate <=> Anthranilate + 5-Phospho-alpha-D-ribose 1-diphosphate (R01073, EC 2.4.2.18). Catalysed by anthranilate synthase/phosphoribosyltransferase: trpDG.
3. N-(5-Phospho-D-ribosyl)anthranilate <=> 1-(2-Carboxyphenylamino)-1-deoxy-D-ribulose 5-phosphate (R03509, EC 5.3.1.24). Catalysed by phosphoribosylanthranilate isomerase: trpF (CCAL_1502).
4. 1-(2-Carboxyphenylamino)-1-deoxy-D-ribulose 5-phosphate => Indoleglycerol phosphate. 1-(2-Carboxyphenylamino)-1-deoxy-D-ribulose 5-phosphate <=> Indoleglycerol phosphate + CO2 + H2O (R03508, EC 4.1.1.48). Catalysed by indole-3-glycerol phosphate synthase: trpC (CCAL_0969).
5. Indoleglycerol phosphate => L-Tryptophan. L-Serine + Indoleglycerol phosphate <=> L-Tryptophan + D-Glyceraldehyde 3-phosphate + H2O (R02722, EC 4.2.1.20). Catalysed by tryptophan synthase alpha chain: trpA (CCAL_1500).

## Glycolysis, core module involving three-carbon compounds (module M00002, complete in this genome)
1. Glycerone phosphate <=> D-Glyceraldehyde 3-phosphate. D-Glyceraldehyde 3-phosphate <=> Glycerone phosphate (R01015, EC 5.3.1.1). Catalysed by triosephosphate isomerase (TIM): tpiA (CCAL_0294).
2. D-Glyceraldehyde 3-phosphate <=> 3-Phospho-D-glyceroyl phosphate. D-Glyceraldehyde 3-phosphate + Orthophosphate + NAD+ <=> 3-Phospho-D-glyceroyl phosphate + NADH + H+ (R01061, EC 1.2.1.12). Catalysed by glyceraldehyde 3-phosphate dehydrogenase (phosphorylating): gapA (CCAL_0292).
3. 3-Phospho-D-glyceroyl phosphate <=> 3-Phospho-D-glycerate. ATP + 3-Phospho-D-glycerate <=> ADP + 3-Phospho-D-glyceroyl phosphate (R01512, EC 2.7.2.3). Catalysed by phosphoglycerate kinase: pgk (CCAL_0293).
4. 3-Phospho-D-glycerate <=> 2-Phospho-D-glycerate. 2-Phospho-D-glycerate <=> 3-Phospho-D-glycerate (R01518, EC 5.4.2.12). Catalysed by 2,3-bisphosphoglycerate-independent phosphoglycerate mutase: pgm (CCAL_0272).
5. 2-Phospho-D-glycerate <=> Phosphoenolpyruvate. 2-Phospho-D-glycerate <=> Phosphoenolpyruvate + H2O (R00658, EC 4.2.1.11). Catalysed by enolase 1/2/3: eno (CCAL_1639).
6. Phosphoenolpyruvate => Pyruvate. ATP + Pyruvate <=> ADP + Phosphoenolpyruvate (R00200, EC 2.7.1.40). Catalysed by pyruvate kinase: pykF (CCAL_0420).

## Threonine biosynthesis, aspartate => homoserine => threonine (module M00018, complete in this genome)
1. L-Aspartate => 4-Phospho-L-aspartate. Reaction R00480 (lysC), as in step 1 of module M00016.
2. 4-Phospho-L-aspartate => L-Aspartate 4-semialdehyde. Reaction R02291 (asd), as in step 2 of module M00016.
3. L-Aspartate 4-semialdehyde => L-Homoserine. L-Homoserine + NAD+ <=> L-Aspartate 4-semialdehyde + NADH + H+ (R01773, EC 1.1.1.3). Catalysed by homoserine dehydrogenase: hom (CCAL_0161). Alternatively: L-Homoserine + NADP+ <=> L-Aspartate 4-semialdehyde + NADPH + H+ (R01775, EC 1.1.1.3). Catalysed by homoserine dehydrogenase: hom.
4. L-Homoserine => O-Phospho-L-homoserine. ATP + L-Homoserine <=> ADP + O-Phospho-L-homoserine (R01771, EC 2.7.1.39). Catalysed by homoserine kinase: thrB (CCAL_0343).
5. O-Phospho-L-homoserine => L-Threonine. O-Phospho-L-homoserine + H2O <=> L-Threonine + Orthophosphate (R01466, EC 4.2.3.1). Catalysed by threonine synthase: thrC (CCAL_0666), CCAL_1217.

## Pentose phosphate pathway, non-oxidative phase, fructose-6P => ribose-5P (module M00007, complete in this genome)
1. D-Fructose 6-phosphate + D-Glyceraldehyde 3-phosphate <=> D-Erythrose 4-phosphate + D-Xylulose 5-phosphate (R01067, EC 2.2.1.1). Catalysed by transketolase: tkt (CCAL_1672).
2. D-Erythrose 4-phosphate + D-Fructose 6-phosphate <=> Sedoheptulose 7-phosphate + D-Glyceraldehyde 3-phosphate. Sedoheptulose 7-phosphate + D-Glyceraldehyde 3-phosphate <=> D-Erythrose 4-phosphate + D-Fructose 6-phosphate (R08575, EC 2.2.1.2). Catalysed by transaldolase: tal (CCAL_1525).
3. Sedoheptulose 7-phosphate + D-Glyceraldehyde 3-phosphate <=> D-Ribose 5-phosphate + D-Xylulose 5-phosphate (R01641, EC 2.2.1.1). Catalysed by transketolase: tkt.
4. D-Xylulose 5-phosphate <=> D-Ribulose 5-phosphate. D-Ribulose 5-phosphate <=> D-Xylulose 5-phosphate (R01529, EC 5.1.3.1). Catalysed by ribulose-phosphate 3-epimerase: rpe (CCAL_1150).
5. D-Ribulose 5-phosphate <=> D-Ribose 5-phosphate. D-Ribose 5-phosphate <=> D-Ribulose 5-phosphate (R01056, EC 5.3.1.6). Catalysed by ribose 5-phosphate isomerase B: rpiB (CCAL_0591).

## Ornithine biosynthesis, glutamate => ornithine (module M00028, complete in this genome)
1. L-Glutamate => N-Acetyl-L-glutamate. Acetyl-CoA + L-Glutamate <=> CoA + N-Acetyl-L-glutamate (R00259, EC 2.3.1.1). Catalysed by amino-acid N-acetyltransferase: CCAL_0534.
2. N-Acetyl-L-glutamate => N-Acetyl-L-glutamate 5-phosphate. ATP + N-Acetyl-L-glutamate <=> ADP + N-Acetyl-L-glutamate 5-phosphate (R02649, EC 2.7.2.8). Catalysed by acetylglutamate kinase: argB (CCAL_0667).
3. N-Acetyl-L-glutamate 5-phosphate => N-Acetyl-L-glutamate 5-semialdehyde. N-Acetyl-L-glutamate 5-semialdehyde + Orthophosphate + NADP+ <=> N-Acetyl-L-glutamate 5-phosphate + NADPH + H+ (R03443, EC 1.2.1.38). Catalysed by N-acetyl-gamma-glutamyl-phosphate reductase: argC (CCAL_1531).
4. N-Acetyl-L-glutamate 5-semialdehyde => N-Acetylornithine. N-Acetylornithine + 2-Oxoglutarate <=> N-Acetyl-L-glutamate 5-semialdehyde + L-Glutamate (R02283, EC 2.6.1.11). Catalysed by acetylornithine/N-succinyldiaminopimelate aminotransferase: argD.
5. N-Acetylornithine => L-Ornithine. Reaction R00669 or R02282. No gene is listed for this step.

## Serine biosynthesis, glycerate-3P => serine (module M00020, complete in this genome)
1. 3-Phospho-D-glycerate <=> 3-Phosphonooxypyruvate. 3-Phospho-D-glycerate + NAD+ <=> 3-Phosphonooxypyruvate + NADH + H+ (R01513, EC 1.1.1.95). Catalysed by D-3-phosphoglycerate dehydrogenase / 2-oxoglutarate reductase: serA (CCAL_0555).
2. 3-Phosphonooxypyruvate <=> O-Phospho-L-serine. O-Phospho-L-serine + 2-Oxoglutarate <=> 3-Phosphonooxypyruvate + L-Glutamate (R04173, EC 2.6.1.52). Catalysed by phosphoserine aminotransferase: serC (CCAL_1508).
3. O-Phospho-L-serine => L-Serine. O-Phospho-L-serine + H2O <=> L-Serine + Orthophosphate (R00582, EC 3.1.3.3). Catalysed by phosphoserine phosphatase: serB (CCAL_1526).

## Citrate cycle, first carbon oxidation, oxaloacetate => 2-oxoglutarate (module M00010, complete in this genome)
1. Oxaloacetate + Acetyl-CoA => Citrate. Citrate + CoA <=> Acetyl-CoA + H2O + Oxaloacetate (R00351, EC 2.3.3.1). Catalysed by citrate synthase: gltA (CCAL_1588).
2. Citrate => Isocitrate. Citrate <=> cis-Aconitate + H2O (R01325, EC 4.2.1.3). Catalysed by aconitate hydratase 2 / 2-methylisocitrate dehydratase: acnB (CCAL_0767). Then: Isocitrate <=> cis-Aconitate + H2O (R01900, EC 4.2.1.3). Catalysed by aconitate hydratase 2 / 2-methylisocitrate dehydratase: acnB. Alternatively: Citrate <=> Isocitrate (R01324, EC 4.2.1.3). Catalysed by aconitate hydratase 2 / 2-methylisocitrate dehydratase: acnB.
3. Isocitrate => 2-Oxoglutarate. Isocitrate + NADP+ <=> Oxalosuccinate + NADPH + H+ (R01899, EC 1.1.1.42). Catalysed by isocitrate dehydrogenase: icd (CCAL_0882). Then: Oxalosuccinate <=> 2-Oxoglutarate + CO2 (R00268, EC 1.1.1.42). Catalysed by isocitrate dehydrogenase: icd. Alternatively: Isocitrate + NADP+ <=> 2-Oxoglutarate + CO2 + NADPH + H+ (R00267, EC 1.1.1.42). Catalysed by isocitrate dehydrogenase: icd.

## Proline biosynthesis, glutamate => proline (module M00015, complete in this genome)
1. L-Glutamate => L-Glutamyl 5-phosphate. ATP + L-Glutamate <=> ADP + L-Glutamyl 5-phosphate (R00239, EC 2.7.2.11). Catalysed by glutamate 5-kinase: proB (CCAL_0061).
2. L-Glutamyl 5-phosphate => L-Glutamate 5-semialdehyde. L-Glutamate 5-semialdehyde + Orthophosphate + NADP+ <=> L-Glutamyl 5-phosphate + NADPH + H+ (R03313, EC 1.2.1.41). Catalysed by glutamate-5-semialdehyde dehydrogenase: proA (CCAL_0062).
3. L-Glutamate 5-semialdehyde => (S)-1-Pyrroline-5-carboxylate. L-Glutamate 5-semialdehyde <=> (S)-1-Pyrroline-5-carboxylate + H2O (R03314). Non-enzymatic.
4. (S)-1-Pyrroline-5-carboxylate => L-Proline. L-Proline + NADP+ <=> (S)-1-Pyrroline-5-carboxylate + NADPH + H+ (R01251, EC 1.5.1.2). Catalysed by pyrroline-5-carboxylate reductase: proC (CCAL_0063).

## Arginine biosynthesis, ornithine => arginine (module M00844, complete in this genome)
1. Carbamoyl phosphate + L-Ornithine => L-Citrulline. Carbamoyl phosphate + L-Ornithine <=> Orthophosphate + L-Citrulline (R01398, EC 2.1.3.3). Catalysed by ornithine carbamoyltransferase: argF (CCAL_1309).
2. L-Citrulline + L-Aspartate => N-(L-Arginino)succinate. ATP + L-Citrulline + L-Aspartate <=> AMP + Diphosphate + N-(L-Arginino)succinate (R01954, EC 6.3.4.5). Catalysed by argininosuccinate synthase: argG (CCAL_0948).
3. N-(L-Arginino)succinate => L-Arginine + Fumarate. N-(L-Arginino)succinate <=> Fumarate + L-Arginine (R01086, EC 4.3.2.1). Catalysed by argininosuccinate lyase: argH (CCAL_1093).

## Cysteine biosynthesis, serine => cysteine (module M00021, complete in this genome)
1. L-Serine => O-Acetyl-L-serine. L-Serine + Acetyl-CoA <=> O-Acetyl-L-serine + CoA (R00586, EC 2.3.1.30). Catalysed by serine O-acetyltransferase: cysE (CCAL_1157).
2. O-Acetyl-L-serine + Hydrogen sulfide => L-Cysteine. O-Acetyl-L-serine + Hydrogen sulfide <=> L-Cysteine + Acetate (R00897, EC 2.5.1.47). Catalysed by cysteine synthase: cysK (CCAL_1158).

## Methionine biosynthesis, aspartate => homoserine => methionine (module M00017, partly present)
1. L-Aspartate => 4-Phospho-L-aspartate. Reaction R00480 (lysC), as in step 1 of module M00016.
2. 4-Phospho-L-aspartate => L-Aspartate 4-semialdehyde. Reaction R02291 (asd), as in step 2 of module M00016.
3. L-Aspartate 4-semialdehyde => L-Homoserine. Reaction R01773 (hom), as in step 3 of module M00018. Alternatively: Reaction R01775 (hom), as in step 3 of module M00018.
4. L-Homoserine => O-Succinyl-L-homoserine. Succinyl-CoA + L-Homoserine <=> CoA + O-Succinyl-L-homoserine (R01777, EC 2.3.1.46). Catalysed by homoserine O-acetyltransferase/O-succinyltransferase: metX (CCAL_0396).
5. O-Succinyl-L-homoserine => L-Cystathionine. Reaction R03260. No gene is listed for this step.
6. From the product of step 3: L-Homoserine => O-Phospho-L-homoserine. Reaction R01771 (thrB), as in step 4 of module M00018.
7. O-Phospho-L-homoserine => L-Cystathionine. Reaction R13363. No gene is listed for this step.
8. L-Cystathionine => L-Homocysteine. L-Cystathionine + H2O <=> L-Homocysteine + Ammonia + Pyruvate (R01286, EC 4.4.1.13). Catalysed by cysteine-S-conjugate beta-lyase: metC (CCAL_0144); cysteine-S-conjugate beta-lyase: CCAL_1733.
9. L-Homocysteine => L-Methionine. 5-Methyltetrahydropteroyltri-L-glutamate + L-Homocysteine <=> Tetrahydropteroyltri-L-glutamate + L-Methionine (R04405, EC 2.1.1.14). Catalysed by 5-methyltetrahydropteroyltriglutamate--homocysteine methyltransferase: metE (CCAL_0049).

## Tyrosine biosynthesis, chorismate => HPP => tyrosine (module M00025, partly present)
1. Chorismate <=> Prephenate (R01715, EC 5.4.99.5). Catalysed by chorismate mutase / prephenate dehydratase: pheA (CCAL_1519).
2. Prephenate => 3-(4-Hydroxyphenyl)pyruvate. Prephenate + NAD+ <=> 3-(4-Hydroxyphenyl)pyruvate + CO2 + NADH + H+ (R01728, EC 1.3.1.12). Catalysed by prephenate dehydrogenase: tyrA (CCAL_0339).
3. 3-(4-Hydroxyphenyl)pyruvate => L-Tyrosine. L-Tyrosine + 2-Oxoglutarate <=> 3-(4-Hydroxyphenyl)pyruvate + L-Glutamate (R00734, EC 2.6.1.1, 2.6.1.9). Catalysed by aspartate aminotransferase: aspB (CCAL_0896); histidinol-phosphate aminotransferase: hisC.

## Isoleucine biosynthesis, pyruvate => 2-oxobutanoate (module M00535, partly present)
1. Pyruvate => (R)-2-Methylmalate. Reaction R07399. No gene is listed for this step.
2. (R)-2-Methylmalate => 2-Methylmaleate. (R)-2-Methylmalate <=> 2-Methylmaleate + H2O (R03896, EC 4.2.1.35). Catalysed by 3-isopropylmalate/(R)-2-methylmalate dehydratase large subunit: leuC (CCAL_1632); 3-isopropylmalate/(R)-2-methylmalate dehydratase small subunit: leuD (CCAL_0717).
3. 2-Methylmaleate => D-erythro-3-Methylmalate. 2-Methylmaleate + H2O <=> D-erythro-3-Methylmalate (R03898, EC 4.2.1.35). Catalysed by 3-isopropylmalate/(R)-2-methylmalate dehydratase large subunit: leuC; 3-isopropylmalate/(R)-2-methylmalate dehydratase small subunit: leuD.
4. D-erythro-3-Methylmalate => 2-Oxobutanoate. 2-Oxobutanoate + CO2 + NADH + H+ <=> D-erythro-3-Methylmalate + NAD+ (R00994, EC 1.1.1.85). Catalysed by 3-isopropylmalate dehydrogenase: leuB (CCAL_0718).

## Further reactions
- L-2-Amino-6-oxoheptanedioate => meso-2,6-Diaminoheptanedioate. meso-2,6-Diaminoheptanedioate + NADP+ + H2O <=> L-2-Amino-6-oxoheptanedioate + Ammonia + NADPH + H+ (R02755, EC 1.4.1.16). Catalysed by diaminopimelate dehydrogenase: ddh (CCAL_0848).
- L-Threonine => 2-Oxobutanoate. L-Threonine <=> 2-Oxobutanoate + Ammonia (R00996, EC 4.3.1.19). Catalysed by threonine dehydratase: ilvA (CCAL_0773).
- L-Methionine => S-Adenosyl-L-methionine. Orthophosphate + Diphosphate + S-Adenosyl-L-methionine <=> ATP + L-Methionine + H2O (R00177, EC 2.5.1.6). Catalysed by S-adenosylmethionine synthetase: metK (CCAL_1171).
- D-Fructose 1,6-bisphosphate <=> D-Glyceraldehyde 3-phosphate. D-Fructose 1,6-bisphosphate <=> Glycerone phosphate + D-Glyceraldehyde 3-phosphate (R01068, EC 4.1.2.13). Catalysed by fructose-bisphosphate aldolase, class II: fbaA (CCAL_0692).
- Prephenate => Phenylpyruvate. Prephenate <=> Phenylpyruvate + H2O + CO2 (R01373, EC 4.2.1.51). Catalysed by chorismate mutase / prephenate dehydratase: pheA.
- Phenylpyruvate => L-Phenylalanine. L-Phenylalanine + 2-Oxoglutarate <=> Phenylpyruvate + L-Glutamate (R00694, EC 2.6.1.1, 2.6.1.9). Catalysed by aspartate aminotransferase: aspB; histidinol-phosphate aminotransferase: hisC.
- L-Arogenate => L-Phenylalanine. L-Arogenate <=> L-Phenylalanine + H2O + CO2 (R00691, EC 4.2.1.51). Catalysed by chorismate mutase / prephenate dehydratase: pheA.
- D-Ribose 5-phosphate => 5-Phospho-alpha-D-ribose 1-diphosphate. ATP + D-Ribose 5-phosphate <=> AMP + 5-Phospho-alpha-D-ribose 1-diphosphate (R01049, EC 2.7.6.1). Catalysed by ribose-phosphate pyrophosphokinase: prs (CCAL_0387).
- Pyruvate => Oxaloacetate. ATP + Pyruvate + HCO3- <=> ADP + Orthophosphate + Oxaloacetate (R00344, EC 6.4.1.1). Catalysed by pyruvate carboxylase subunit B: oadA (CCAL_0501).
- 3-Methyl-2-oxobutanoic acid => alpha-Isopropylmalate. alpha-Isopropylmalate + CoA <=> Acetyl-CoA + 3-Methyl-2-oxobutanoic acid + H2O (R01213, EC 2.3.3.13). Catalysed by 2-isopropylmalate synthase: leuA (CCAL_1438).
- alpha-Isopropylmalate => (2R,3S)-3-Isopropylmalate. (2R,3S)-3-Isopropylmalate <=> alpha-Isopropylmalate (R10170, EC 4.2.1.33). Catalysed by 3-isopropylmalate/(R)-2-methylmalate dehydratase large subunit: leuC; 3-isopropylmalate/(R)-2-methylmalate dehydratase small subunit: leuD.
- (2R,3S)-3-Isopropylmalate => 4-Methyl-2-oxopentanoate. (2R,3S)-3-Isopropylmalate + NAD+ <=> 4-Methyl-2-oxopentanoate + CO2 + NADH + H+ (R10052, EC 1.1.1.85). Catalysed by 3-isopropylmalate dehydrogenase: leuB.
- L-Aspartate <=> Oxaloacetate. L-Aspartate + 2-Oxoglutarate <=> Oxaloacetate + L-Glutamate (R00355, EC 2.6.1.1). Catalysed by aspartate aminotransferase: aspB.
- L-Glutamate => L-Glutamine. ATP + L-Glutamate + Ammonia <=> ADP + Orthophosphate + L-Glutamine (R00253, EC 6.3.1.2). Catalysed by glutamine synthetase: glnA (CCAL_1209).
- L-Threonine <=> Glycine. L-Threonine <=> Glycine + Acetaldehyde (R00751, EC 4.1.2.48). Catalysed by threonine aldolase: ltaE (CCAL_0108).
- Glycine <=> L-Serine. 5,10-Methylenetetrahydrofolate + Glycine + H2O <=> Tetrahydrofolate + L-Serine (R00945, EC 2.1.2.1). Catalysed by glycine hydroxymethyltransferase: glyA (CCAL_0416).
- L-Serine => Pyruvate. L-Serine <=> Pyruvate + Ammonia (R00220, EC 4.3.1.19). Catalysed by threonine dehydratase: ilvA.
- (S)-1-Pyrroline-5-carboxylate => L-Proline. L-Proline + NAD+ <=> (S)-1-Pyrroline-5-carboxylate + NADH + H+ (R01248, EC 1.5.1.2). Catalysed by pyrroline-5-carboxylate reductase: proC.
- O-Phospho-L-serine => L-Cysteine. O-Phospho-L-serine + Hydrogen sulfide <=> L-Cysteine + Orthophosphate (R07274, EC 2.5.1.47). Catalysed by cysteine synthase: cysK.
- L-Histidinol => L-Histidine. L-Histidinol + 2 NAD+ + H2O <=> L-Histidine + 2 NADH + 2 H+ (R01158, EC 1.1.1.23). Catalysed by histidinol dehydrogenase: hisD.
- L-Leucine <=> 4-Methyl-2-oxopentanoate. L-Leucine + 2-Oxoglutarate <=> 4-Methyl-2-oxopentanoate + L-Glutamate (R01090, EC 2.6.1.42). Catalysed by branched-chain amino acid aminotransferase: ilvE.

## Modules complete in this genome
- Lysine biosynthesis, DAP dehydrogenase pathway, aspartate => lysine (M00526)
- Valine/isoleucine biosynthesis, pyruvate => valine / 2-oxobutanoate => isoleucine (M00019)
- Serine biosynthesis, glycerate-3P => serine (M00020)
- Cysteine biosynthesis, serine => cysteine (M00021)
- Shikimate pathway, phosphoenolpyruvate + erythrose-4P => chorismate (M00022)
- Tryptophan biosynthesis, chorismate => tryptophan (M00023)
- Histidine biosynthesis, PRPP => histidine (M00026)
- Ornithine biosynthesis, glutamate => ornithine (M00028)
- Citrate cycle, first carbon oxidation, oxaloacetate => 2-oxoglutarate (M00010)
- Glycolysis, core module involving three-carbon compounds (M00002)
- PRPP biosynthesis, ribose-5P => PRPP (M00005)
- Pentose phosphate pathway, non-oxidative phase, fructose-6P => ribose-5P (M00007)
- Proline biosynthesis, glutamate => proline (M00015)
- Lysine biosynthesis, succinyl-DAP pathway, aspartate => lysine (M00016)
- Threonine biosynthesis, aspartate => homoserine => threonine (M00018)
- Isoleucine biosynthesis, threonine => 2-oxobutanoate => isoleucine (M00570)
- Leucine biosynthesis, 2-oxoisovalerate => 2-oxoisocaproate (M00432)
- Arginine biosynthesis, ornithine => arginine (M00844)
